Path2Models BMID000000141887: Taurine and hypotaurine metabolism
Organism: Frankia alni (strain ACN14a)
8 reactions and 19 genes.
The model assigns no subsystems; reactions are grouped by the KEGG pathway of their KEGG reaction, so a group may be only a fragment of its pathway. Arrows are two-way because the pipeline did not curate directions.

1. 3-Sulfo-L-alanine carboxy-lyase (taurine-forming), EC 4.1.1.-, 4.1.1.15, 4.1.1.29
   H(+) + L-cysteate(1-) <=> CO(2) + taurine  (intracellular)
   Genes: FRAAL0380

2. Taurine, 2-oxoglutarate:O2 oxidoreductase (sulfite-forming), EC 1.14.11.17
   CO(2) + ammonioacetaldehyde + succinate(2-) + HSO(3)(-) <=> 2-oxoglutarate + taurine + dioxygen  (intracellular)
   Genes: FRAAL0590 or FRAAL3281 or FRAAL4058 or FRAAL4213 or MetaCyc_GJ82_581_MONOMER or MetaCyc_GJ82_3236_MONOMER or MetaCyc_GJ82_3999_MONOMER or MetaCyc_GJ82_4152_MONOMER

3. L-glutamate:NAD+ oxidoreductase (deaminating), EC 1.4.1.2, 1.4.1.3, 1.4.1.4
   H2O + NAD(+) + L-glutamate <=> H(+) + NADH(2-) + NH4(+) + 2-oxoglutarate  (intracellular)
   Genes: FRAAL0156 or FRAAL6693 or FRAAL4964 or FRAAL4965 or MetaCyc_GJ82_151_MONOMER

4. taurine:2-oxoglutarate aminotransferase, EC 2.6.1.55
   2-oxoglutarate + taurine <=> sulfoacetaldehyde + L-glutamate  (intracellular)
   Genes: FRAAL1423

5. L-Alanine:NAD+ oxidoreductase (deaminating), EC 1.4.1.1
   H2O + L-alanine zwitterion + NAD(+) <=> H(+) + NADH(2-) + NH4(+) + pyruvate  (intracellular)
   Genes: FRAAL0078

6. 3-Sulfino-L-alanine carboxy-lyase, EC 4.1.1.15, 4.1.1.29
   H(+) + 3-sulfino-L-alanine <=> CO(2) + hypotaurine zwitterion  (intracellular)
   Genes: FRAAL0380

7. ATP:acetate phosphotransferase, EC 2.7.2.1, 2.7.2.15
   acetyl phosphate(2-) + ADP <=> acetate + ATP  (intracellular)
   Genes: FRAAL5741 or MetaCyc_GJ82_5646_MONOMER

8. acetyl-CoA:phosphate acetyltransferase, EC 2.3.1.8
   CoA + acetyl phosphate(2-) <=> acetyl-CoA(4-) + phosphate  (intracellular)
   Genes: MetaCyc_GJ82_5977_MONOMER